1682.258 (emmamglass/ProbioticsAndWomensHealth): Fructose and mannose metabolism
Organism: Bifidobacterium longum subsp. infantis
13 reactions and 15 genes.
The model file names no subsystems; reactions are grouped by the subsystem or pathway that their identifiers have in BiGG, VMH, KEGG or MetaCyc, so a group may be only a fragment of its pathway.
Identifiers like marf:CJ739_2575 are KEGG genes, often of other species, which seem to stand in for this genome's matching genes.

1. beta-D-Fructan fructohydrolase (rxn15088_c), EC 3.2.1.80
   Levan + H2O <-> D-Fructose  (cytosol)
   Genes: marf:CJ739_2575

2. ATP:D-fructose 6-phosphotransferase (rxn32658_c), EC 2.7.1.1, 2.7.1.4
   ATP + D-Fructose <-> ADP + H+ + 6-O-phosphonato-beta-D-fructofuranose  (cytosol)
   Genes: blo:BL1339

3. alpha-D-Glucose aldose-ketose-isomerase (rxn32387_c), EC 5.3.1.5
   ALPHA-D-GLUCOSE <-> D-Fructose  (cytosol)
   Genes: bad:BAD_0422

4. D-Glucitol:NAD+ 2-oxidoreductase (rxn00634_c), EC 1.1.1.124, 1.1.1.138, 1.1.1.14
   Sorbitol + NAD <-> NADH + H+ + D-Fructose  (cytosol)
   Genes: lzy:LZ3411_2460

5. D-Mannitol:NAD+ 2-oxidoreductase (rxn00629_c), EC 1.1.1.11, 1.1.1.124, 1.1.1.138
   NAD + D-Mannitol <-> NADH + H+ + D-Fructose  (cytosol)
   Genes: bid:Bind_3797

6. Protein-N(pai)-phosphohistidine:sugar N(pai)-phosphotransferase (rxn06224_c), EC 2.7.1.69
   D-Mannitol + Protein N-pros-phosphohistidine <-> 1-O-phosphonato-D-mannitol + Protein histidine  (cytosol)
   Genes: dat:HRM2_08670

7. Protein-N(pai)-phosphohistidine:sugar N(pai)-phosphotransferase (rxn15351_c), EC 2.7.1.69
   beta-D-Mannose + Protein N-pros-phosphohistidine <-> D-mannose-6-phosphate + Protein histidine  (cytosol)
   Genes: lalw:BTM29_03550

8. D-Mannose 6-phosphate 1,6-phosphomutase (rxn32754_c), EC 5.4.2.8
   D-Mannose1-phosphate <-> D-mannose-6-phosphate  (cytosol)
   Genes: fsl:EJO69_03760

9. L-Fuconate hydro-lyase (rxn02617_c), EC 4.2.1.68
   L-Fuconate -> 2-Dehydro-3-deoxy-L-fuconate + H2O  (cytosol)
   Genes: bln:Blon_2309 or bln:Blon_2340

10. L-fucose:NAD+ 1-oxidoreductase (rxn14044_c), EC 1.1.1.122
   L-Fucose + NAD <-> L-Fucono-1,5-lactone + NADH + H+  (cytosol)
   Genes: bln:Blon_2339 or bln:Blon_2308

11. L-Fuculose-1-Phosphate Lactaldehyde-Lyase (rxn31851_c), EC 4.1.2.17
   L-Fuculose1-phosphate <-> Glycerone-phosphate + L-Lactaldehyde  (cytosol)
   Genes: rpne:NCTC8284_00979

12. D-Fructose 1-phosphate D-glyceraldehyde-3-phosphate-lyase (rxn38459_c), EC 4.1.2.13
   D-fructose-1-phosphate <-> Glycerone-phosphate + D-Glyceraldehyde  (cytosol)
   Genes: blon:BLIJ_0121

13. Mannose-1-Phosphate Guanylyltransferase (rxn33633_c), EC 2.7.7.13
   GTP + D-Mannose1-phosphate -> PPi + GDP-mannose  (cytosol)
   Genes: ful:C4N20_04100

Genes: marf:CJ739_2575, blo:BL1339, bad:BAD_0422, lzy:LZ3411_2460, dat:HRM2_08670, bln:Blon_2309, bln:Blon_2340, bln:Blon_2339, bln:Blon_2308, rpne:NCTC8284_00979, fsl:EJO69_03760, blon:BLIJ_0121, bid:Bind_3797, lalw:BTM29_03550, ful:C4N20_04100